AGORA2 Lactobacillus nov ERR2221311: Nucleotide interconversion
Organism: Lactobacillus nov ERR2221311
43 reactions and 23 genes.
Reactions are grouped by the subsystem they have in other AGORA2 strains.

1. Adenylate Kinase (ADK1), EC 2.7.4.3
   AMP + ATP <-> 2 ADP  (cytoplasm)
   Genes: ERR2221311.contigs.RAST.CDS.1539

2. adenylate kinase (Inorganic triphosphate) (ADK2), EC 2.7.4.3
   AMP + triphosphate(5-) <-> ADP + Diphosphate  (cytoplasm)
   Genes: ERR2221311.contigs.RAST.CDS.1539

3. ADPribose Diphosphatase (ADPRDP), EC 3.6.1.13
   ADPribose + Water -> AMP + 2 proton + alpha-D-Ribose 5-phosphate  (cytoplasm)
   Genes: ERR2221311.contigs.RAST.CDS.1011 or ERR2221311.contigs.RAST.CDS.1475

4. 3, 5-Bisphosphate Nucleotidase (BPNT), EC 3.1.3.7, 3.1.3.97
   Water + adenosine 3,5-bismonophosphate(4-) -> AMP + hydrogenphosphate  (cytoplasm)

5. Cytidylate Kinase (CMP) (CYTK1), EC 2.7.4.14, 2.7.4.25
   ATP + CMP <-> ADP + CDP  (cytoplasm)
   Genes: ERR2221311.contigs.RAST.CDS.153

6. Nucleoside-Diphosphate Kinase (ATP:CDP) (NDPK3), EC 2.7.4.6
   ATP + CDP <-> ADP + CTP  (cytoplasm)
   Genes: ERR2221311.contigs.RAST.CDS.1298

7. ribonucleoside-triphosphate reductase (CTP) (RNTR3), EC 1.17.4.2
   CTP + Reduced thioredoxin -> dCTP + Water + Oxidized thioredoxin  (cytoplasm)
   Genes: ERR2221311.contigs.RAST.CDS.519

8. Nucleoside-Diphosphate Kinase (ATP:dCDP) (NDPK7), EC 2.7.4.6
   ATP + dCDP <-> ADP + dCTP  (cytoplasm)
   Genes: ERR2221311.contigs.RAST.CDS.1298

9. Ribonucleoside-Diphosphate Reductase (CDP) (RNDR3), EC 1.17.4.1
   CDP + Reduced thioredoxin -> dCDP + Water + Oxidized thioredoxin  (cytoplasm)
   Genes: ERR2221311.contigs.RAST.CDS.827 and ERR2221311.contigs.RAST.CDS.826 and ERR2221311.contigs.RAST.CDS.1637

10. Cytidylate Kinase (dCMP) (CYTK2), EC 2.7.4.13, 2.7.4.14, 2.7.4.25
   ATP + dCMP <-> ADP + dCDP  (cytoplasm)
   Genes: ERR2221311.contigs.RAST.CDS.153

11. Deoxyadenosine Kinase (DADNK), EC 2.7.1.145, 2.7.1.74, 2.7.1.76
   ATP + 2-deoxyadenosine -> ADP + dAMP(2-) + proton  (cytoplasm)
   Genes: (ERR2221311.contigs.RAST.CDS.554 or ERR2221311.contigs.RAST.CDS.1501) and (ERR2221311.contigs.RAST.CDS.1501 or ERR2221311.contigs.RAST.CDS.554)

12. ATP:AMP Phosphotransferase Ec:2.7.4.11 (r0345)
   ATP + dAMP(2-) <-> ADP + dADP  (cytoplasm)
   Genes: ERR2221311.contigs.RAST.CDS.1539

13. guanylate kinase (GMPdATP) (GK2), EC 2.7.4.8
   dATP + GMP <-> dADP + GDP  (cytoplasm)
   Genes: ERR2221311.contigs.RAST.CDS.344 or ERR2221311.contigs.RAST.CDS.1430

14. Nucleoside-Diphosphate Kinase (ATP:dADP) (NDPK8), EC 2.7.4.6
   ATP + dADP <-> ADP + dATP  (cytoplasm)
   Genes: ERR2221311.contigs.RAST.CDS.1298

15. Deoxyuridine Kinase (ATP:Deoxyuridine) (DURIK1), EC 2.7.1.145, 2.7.1.21
   ATP + Deoxyuridine -> ADP + dUMP + proton  (cytoplasm)
   Genes: ERR2221311.contigs.RAST.CDS.1391

16. Thymidylate Synthase (TMDS), EC 2.1.1.45
   dUMP + 5,10-Methylenetetrahydrofolate -> 7,8-Dihydrofolate + dTMP  (cytoplasm)
   Genes: ERR2221311.contigs.RAST.CDS.404

17. DTMP Kinase (DTMPK), EC 2.7.4.12, 2.7.4.13, 2.7.4.9
   ATP + dTMP -> ADP + dTDP  (cytoplasm)
   Genes: ERR2221311.contigs.RAST.CDS.834

18. Nucleoside-Diphosphate Kinase (ATP:dTDP) (NDPK4), EC 2.7.4.6
   ATP + dTDP <-> ADP + dTTP  (cytoplasm)
   Genes: ERR2221311.contigs.RAST.CDS.1298

19. Guanosine ribohydrolase (GNNUC), EC 3.2.2.1
   Guanosine + Water -> Guanine + D-ribose  (cytoplasm)
   Genes: ERR2221311.contigs.RAST.CDS.1838

20. Inosine hydrolase (INSH), EC 3.2.2.8
   Water + Inosine -> Hypoxanthine + D-ribose  (cytoplasm)
   Genes: ERR2221311.contigs.RAST.CDS.1838

21. Nucleoside-Diphosphate Kinase (ATP:GDP) (NDPK1), EC 2.7.4.6
   ATP + GDP <-> ADP + GTP  (cytoplasm)
   Genes: ERR2221311.contigs.RAST.CDS.1298

22. Nucleoside-Diphosphate Kinase (ATP:UDP) (NDPK2), EC 2.7.4.6
   ATP + UDP <-> ADP + UTP  (cytoplasm)
   Genes: ERR2221311.contigs.RAST.CDS.1298

23. CTP Synthase (NH3) (CTPS1), EC 6.3.4.2
   ATP + Ammonium + UTP -> ADP + CTP + 2 proton + hydrogenphosphate  (cytoplasm)
   Genes: ERR2221311.contigs.RAST.CDS.1267

24. ribonucleoside-triphosphate reductase (UTP) (RNTR4), EC 1.17.4.2
   Reduced thioredoxin + UTP -> dUTP + Water + Oxidized thioredoxin  (cytoplasm)
   Genes: ERR2221311.contigs.RAST.CDS.519

25. Nucleoside-Diphosphate Kinase (ATP:dUDP) (NDPK6), EC 2.7.4.6
   ATP + dUDP <-> ADP + dUTP  (cytoplasm)
   Genes: ERR2221311.contigs.RAST.CDS.1298

26. Ribonucleoside-Diphosphate Reductase (ADP) (RNDR1), EC 1.17.4.1
   ADP + Reduced thioredoxin -> dADP + Water + Oxidized thioredoxin  (cytoplasm)
   Genes: ERR2221311.contigs.RAST.CDS.1637 and ERR2221311.contigs.RAST.CDS.827 and ERR2221311.contigs.RAST.CDS.826

27. Ribonucleoside-Diphosphate Reductase (GDP) (RNDR2), EC 1.17.4.1
   GDP + Reduced thioredoxin -> dGDP + Water + Oxidized thioredoxin  (cytoplasm)
   Genes: ERR2221311.contigs.RAST.CDS.1637 and ERR2221311.contigs.RAST.CDS.826 and ERR2221311.contigs.RAST.CDS.827

28. Deoxyguanylate Kinase (dGMP:ATP) (DGK1), EC 2.7.4.12, 2.7.4.13, 2.7.4.8
   ATP + dGMP <-> ADP + dGDP  (cytoplasm)
   Genes: ERR2221311.contigs.RAST.CDS.344 or ERR2221311.contigs.RAST.CDS.1430

29. Nucleoside-Diphosphate Kinase (ATP:dGDP) (NDPK5), EC 2.7.4.6
   ATP + dGDP <-> ADP + dGTP  (cytoplasm)
   Genes: ERR2221311.contigs.RAST.CDS.1298

30. Ribonucleoside-Diphosphate Reductase (UDP) (RNDR4), EC 1.17.4.1
   Reduced thioredoxin + UDP -> dUDP + Water + Oxidized thioredoxin  (cytoplasm)
   Genes: ERR2221311.contigs.RAST.CDS.826 and ERR2221311.contigs.RAST.CDS.827 and ERR2221311.contigs.RAST.CDS.1637

31. ribonucleoside-triphosphate reductase (ATP) (RNTR1), EC 1.17.4.2
   ATP + Reduced thioredoxin -> dATP + Water + Oxidized thioredoxin  (cytoplasm)
   Genes: ERR2221311.contigs.RAST.CDS.519

32. ribonucleoside-triphosphate reductase (GTP) (RNTR2), EC 1.17.4.2
   GTP + Reduced thioredoxin -> dGTP + Water + Oxidized thioredoxin  (cytoplasm)
   Genes: ERR2221311.contigs.RAST.CDS.519

33. Thymidine Kinase (ATP:Thymidine) (TMDK1), EC 2.7.1.145, 2.7.1.21
   ATP + Thymidine -> ADP + dTMP + proton  (cytoplasm)
   Genes: ERR2221311.contigs.RAST.CDS.1391

34. UMP Kinase (UMPK), EC 2.7.4.14, 2.7.4.22, 2.7.4.4
   ATP + UMP <-> ADP + UDP  (cytoplasm)

35. Xanthosine hydrolase (XTSNH), EC 3.2.2.8
   Water + xanthosine -> D-ribose + Xanthine  (cytoplasm)
   Genes: ERR2221311.contigs.RAST.CDS.1838

36. ATP:Deoxyguanosine 5-Phosphotransferase (r0456), EC 2.7.1.113
   ATP + Deoxyguanosine -> ADP + dGMP + proton  (cytoplasm)
   Genes: (ERR2221311.contigs.RAST.CDS.1501 or ERR2221311.contigs.RAST.CDS.554) and (ERR2221311.contigs.RAST.CDS.1501 or ERR2221311.contigs.RAST.CDS.554)

37. Adenylosuccinate Synthase (ADSS), EC 6.3.4.4
   L-aspartate + GTP + IMP -> N6-(1,2-Dicarboxyethyl)-AMP + GDP + 2 proton + hydrogenphosphate  (cytoplasm)
   Genes: ERR2221311.contigs.RAST.CDS.1445

38. ITPcytidine 5-phosphotransferase (CYTDK3), EC 2.7.4.14
   Cytidine + ITP(3-) -> CMP + proton + IDP(3-)  (cytoplasm)
   Genes: ERR2221311.contigs.RAST.CDS.153

39. Nucleoside-Diphosphate Kinase (ATP:IDP) (NDPK9), EC 2.7.4.6
   ATP + IDP(3-) <-> ADP + ITP(3-)  (cytoplasm)
   Genes: ERR2221311.contigs.RAST.CDS.1298

40. Guanylate Kinase (GMP:ATP) (GK1), EC 2.7.4.8
   ATP + GMP <-> ADP + GDP  (cytoplasm)
   Genes: ERR2221311.contigs.RAST.CDS.1430 or ERR2221311.contigs.RAST.CDS.344

41. GMP Reductase (GMPR), EC 1.7.1.7
   GMP + 2 proton + Nicotinamide adenine dinucleotide phosphate - reduced -> IMP + Nicotinamide adenine dinucleotide phosphate + Ammonium  (cytoplasm)
   Genes: ERR2221311.contigs.RAST.CDS.1446

42. IMP Dehydrogenase (IMPD), EC 1.1.1.205
   Water + IMP + Nicotinamide adenine dinucleotide -> proton + Nicotinamide adenine dinucleotide - reduced + Xanthosine 5-phosphate  (cytoplasm)
   Genes: ERR2221311.contigs.RAST.CDS.484 or ERR2221311.contigs.RAST.CDS.271

43. GMP Synthase (GMPS2), EC 6.3.5.2
   ATP + L-glutamine + Water + Xanthosine 5-phosphate -> AMP + L-glutamate + GMP + 2 proton + Diphosphate  (cytoplasm)
   Genes: ERR2221311.contigs.RAST.CDS.1946